One subsystem of P. pastoris model iMT1026 v3 (27410/group-assignment-2021-group-8-malonic-acid-in-k-phaffii), a genome-scale metabolic model of Komagataella phaffii GS115: 5 reactions and 4 genes.

- H2O + D-Gal-alpha-1->6D-Glucose -> D-Glucose + D-Galactose in the cytosol. alpha-D-glucoside glucohydrase (EC 3.2.1.20), no gene assigned.
- H2O + Galactosylglycerol <-> Glycerol + D-Galactose in the cytosol. Galactosylglycerol galactohydrolase (EC 3.2.1.22), no gene assigned.
- H+ + UTP + alpha-D-Glucose 1-phosphate <-> Diphosphate + UDP-glucose in the cytosol. UTP-glucose-1-phosphate uridylyltransferase (EC 2.7.7.9), encoded by PAS_chr1-3_0122.
- UDP-glucose <-> UDPgalactose in the cytosol. UDPglucose 4-epimerase (EC 5.1.3.2), encoded by FN392322.1583228...1584412.
- alpha-D-Glucose 1-phosphate <-> alpha-D-Glucose 6-phosphate in the cytosol. phosphoglucomutase (EC 5.4.2.2), encoded by PAS_chr1-4_0264 or PAS_chr2-1_0771.

Genes: FN392322.1583228...1584412, PAS_chr1-3_0122, PAS_chr1-4_0264, PAS_chr2-1_0771

Subsystem: Galactose metabolism